The Consensus Genome-Scale Metabolic Model of Yeast (SysBioChalmers/overflow): Glycine, serine and threonine metabolism
Organism: an organism or community that the file does not name
47 reactions and 35 genes.

- 4-(phosphonooxy)-L-threonine + H2O => 4-hydroxy-L-threonine + phosphate in the cytoplasm. 4-hydroxy-L-threonine synthase (EC 4.2.3.1), encoded by COBRAProtein119 [THR4]. PMID 8082795.
- glyoxylate + L-alanine => L-glycine + pyruvate in the cytoplasm. alanine glyoxylate aminotransferase (EC 2.6.1.44), encoded by COBRAProtein292 [AGX1].
- L-serine + THF <=> 5,10-methylenetetrahydrofolate + H2O + L-glycine in the cytoplasm. glycine hydroxymethyltransferase (EC 2.1.2.1), encoded by COBRAProtein592 [SHM2]. PMID 8852837.
- ATP + L-aspartate => 4-phospho-L-aspartate + ADP in the cytoplasm. aspartate kinase (EC 2.7.2.4), encoded by COBRAProtein263 [HOM3]. PMID 9315655.
- 4-phospho-L-aspartate + H+ + NADPH => L-aspartate 4-semialdehyde + NADP(+) + phosphate in the cytoplasm. aspartate-semialdehyde dehydrogenase (EC 1.2.1.11), encoded by COBRAProtein177 [HOM2]. PMID 2570346.
- H+ + L-aspartate 4-semialdehyde + NADH => L-homoserine + NAD in the cytoplasm. homoserine dehydrogenase (NADH) (EC 1.1.1.3), encoded by COBRAProtein511 [HOM6]. PMID 8500624, 11341914.
- ATP + L-homoserine => ADP + H+ + O-phospho-L-homoserine in the cytoplasm. homoserine kinase (EC 2.7.1.39), encoded by COBRAProtein399 [THR1]. PMID 8973190.
- H2O + O-phospho-L-homoserine => L-threonine + phosphate in the cytoplasm. threonine synthase (EC 4.2.3.1), encoded by COBRAProtein119 [THR4]. PMID 8082795.
- L-threonine => 2-oxobutanoate + ammonium in the cytoplasm. L-threonine deaminase (EC 4.3.1.17, 4.3.1.19), encoded by COBRAProtein107 [CHA1]. PMID 1628804.
- L-threonine => acetaldehyde + L-glycine in the cytoplasm. threonine aldolase (EC 4.1.2.48), encoded by COBRAProtein246 [GLY1]. PMID 9151955.
- H+ + L-aspartate 4-semialdehyde + NADPH => L-homoserine + NADP(+) in the cytoplasm. homoserine dehydrogenase (NADP) (EC 1.1.1.3), encoded by COBRAProtein511 [HOM6]. PMID 8500624.
- L-allothreonine + NADP(+) <=> H+ + L-2-amino-3-oxobutanoate + NADPH in the cytoplasm. L-allo-threonine dehydrogenase (EC 1.1.1.381), encoded by COBRAProtein696 [YMR226C]. PMID 12535615.
- L-serine + NADP(+) => H+ + L-alpha-formylglycine + NADPH in the cytoplasm. L-serine dehydrogenase (EC 1.1.1.381), encoded by COBRAProtein696 [YMR226C]. PMID 12535615.
- 1,3-bisphospho-D-glycerate <=> 2,3-bisphospho-D-glyceric acid + H+ in the cytoplasm. diphosphoglyceromutase (EC 5.4.2.11), encoded by COBRAProtein544 [GPM1]. PMID 6313356.
- L-serine + THF <=> 5,10-methylenetetrahydrofolate + H2O + L-glycine in the mitochondrion. glycine hydroxymethyltransferase (EC 2.1.2.1), encoded by COBRAProtein89 [SHM1]. PMID 22672422, 8852837.
- H+ + L-glycine + succinyl-CoA => 5-aminolevulinate + CO2 + CoA in the mitochondrion. 5-aminolevulinate synthase (EC 2.3.1.37), encoded by COBRAProtein185 [HEM1].
- L-glycine + NAD + THF => 5,10-methylenetetrahydrofolate + ammonium + CO2 + NADH in the mitochondrion. glycine cleavage system (EC 1.4.4.2, 1.8.1.4, 2.1.2.10), encoded by COBRAProtein12 [GCV3] and COBRAProtein160 [GCV1] and COBRAProtein290 [LPD1] and COBRAProtein689 [GCV2].
- H+ + L-glycine + lipoamide => CO2 + S(8)-aminomethyldihydrolipoamide in the mitochondrion. glycine-cleavage complex (lipoamide) (EC 1.4.4.2, 1.8.1.4, 2.1.2.10), encoded by COBRAProtein12 [GCV3] and COBRAProtein160 [GCV1] and COBRAProtein290 [LPD1] and COBRAProtein689 [GCV2].
- S(8)-aminomethyldihydrolipoamide + THF => 5,10-methylenetetrahydrofolate + ammonium + dihydrolipoamide in the mitochondrion. glycine-cleavage system (lipoamide) (EC 1.4.4.2, 1.8.1.4, 2.1.2.10), encoded by COBRAProtein12 [GCV3] and COBRAProtein160 [GCV1] and COBRAProtein290 [LPD1] and COBRAProtein689 [GCV2].
- dihydrolipoamide + NAD => H+ + lipoamide + NADH in the mitochondrion. glycine-cleavage complex (lipoamide) (EC 1.2.4.2, 1.4.4.2, 1.8.1.4, 2.1.2.10, 2.3.1.61), encoded by (COBRAProtein12 [GCV3] and COBRAProtein160 [GCV1] and COBRAProtein290 [LPD1] and COBRAProtein689 [GCV2]) or (COBRAProtein176 [KGD2] and COBRAProtein290 [LPD1] and COBRAProtein446 [KGD1]).
- 2-oxoglutarate + H+ + lipoamide => CO2 + S(8)-succinyldihydrolipoamide in the mitochondrion. oxoglutarate dehydrogenase (lipoamide) (EC 1.2.4.2, 1.8.1.4, 2.3.1.61), encoded by COBRAProtein176 [KGD2] and COBRAProtein290 [LPD1] and COBRAProtein446 [KGD1]. PMID 10224250.
- CoA + S(8)-succinyldihydrolipoamide => dihydrolipoamide + succinyl-CoA in the mitochondrion. oxoglutarate dehydrogenase (dihydrolipoamide S-succinyltransferase) (EC 1.2.4.2, 1.8.1.4, 2.3.1.61), encoded by COBRAProtein176 [KGD2] and COBRAProtein290 [LPD1] and COBRAProtein446 [KGD1]. PMID 2178788.
- H+ + L-glycine + lipoylprotein => CO2 + S(8)-aminomethyldihydrolipoylprotein in the mitochondrion. glycine-cleavage complex (lipoylprotein) (EC 1.4.4.2, 1.8.1.4, 2.1.2.10), encoded by COBRAProtein12 [GCV3] and COBRAProtein160 [GCV1] and COBRAProtein290 [LPD1] and COBRAProtein689 [GCV2].
- S(8)-aminomethyldihydrolipoylprotein + THF => 5,10-methylenetetrahydrofolate + ammonium + dihydrolipoylprotein in the mitochondrion. glycine-cleavage complex (lipoylprotein) (EC 1.4.4.2, 1.8.1.4, 2.1.2.10), encoded by COBRAProtein12 [GCV3] and COBRAProtein160 [GCV1] and COBRAProtein290 [LPD1] and COBRAProtein689 [GCV2].
- dihydrolipoylprotein + NAD => H+ + lipoylprotein + NADH in the mitochondrion. glycine-cleavage complex (lipoylprotein) (EC 1.4.4.2, 1.8.1.4, 2.1.2.10), encoded by COBRAProtein12 [GCV3] and COBRAProtein160 [GCV1] and COBRAProtein290 [LPD1] and COBRAProtein689 [GCV2].
- L-allothreonine => acetaldehyde + L-glycine in the cytoplasm. L-allo-threonine aldolase (EC 4.1.2.48), encoded by COBRAProtein246 [GLY1]. PMID 9151955.
- L-threonine => 2-oxobutanoate + ammonium in the mitochondrion. L-threonine deaminase (EC 4.3.1.19), encoded by COBRAProtein276 [ILV1]. PMID 3289762.
- 3-phosphonato-D-glycerate(3-) + NAD => 3-phospho-hydroxypyruvate + H+ + NADH in the cytoplasm. phosphoglycerate dehydrogenase (EC 1.1.1.399, 1.1.1.95), encoded by COBRAProtein275 [SER3] or COBRAProtein437 [SER33]. PMID 12525494.
- 3-phospho-hydroxypyruvate + L-glutamate => 2-oxoglutarate + 3-phospho-serine in the cytoplasm. phosphoserine transaminase (EC 2.6.1.52), encoded by COBRAProtein814 [SER1]. PMID 8017107.
- 3-phospho-serine + H2O => L-serine + phosphate in the cytoplasm. phosphoserine phosphatase (L-serine) (EC 3.1.3.3), encoded by COBRAProtein368 [SER2]. PMID 1326413.
- L-homocysteine + L-serine => H2O + L-cystathionine in the cytoplasm. cystathionine beta-synthase (EC 4.2.1.22), encoded by COBRAProtein353 [CYS4]. PMID 10766767.
- H2O + L-cystathionine => 2-oxobutanoate + ammonium + L-cysteine in the cytoplasm. cystathionine g-lyase (EC 4.4.1.1), encoded by COBRAProtein8 [CYS3]. PMID 1577698.
- L-cysteine + O-succinyl-L-homoserine <=> H+ + L-cystathionine + succinate in the cytoplasm. O-succinylhomoserine lyase (L-cysteine) (EC 4.4.1.1), encoded by COBRAProtein932 [YLL058W] or COBRAProtein933 [YML082W] or COBRAProtein8 [CYS3]. PMID 8511969.
- L-serine => ammonium + pyruvate in the cytoplasm. L-serine deaminase (EC 4.3.1.17, 4.3.1.19), encoded by COBRAProtein107 [CHA1]. PMID 2194168.
- 1-C-(indol-3-yl)glycerol 3-phosphate + L-serine => glyceraldehyde 3-phosphate + H2O + L-tryptophan in the cytoplasm. tryptophan synthase (indoleglycerol phosphate) (EC 4.2.1.20), encoded by COBRAProtein307 [TRP5]. PMID 6342605.
- 3-phosphonato-D-glycerate(3-) <=> 2-phospho-D-glyceric acid in the cytoplasm. phosphoglycerate mutase (EC 5.4.2.11), encoded by COBRAProtein544 [GPM1]. PMID 3033435.
- CoA + NAD + pyruvate => acetyl-CoA + CO2 + NADH in the mitochondrion. pyruvate dehydrogenase (EC 1.2.4.1, 1.8.1.4, 2.3.1.12), encoded by COBRAProtein83 [PDB1] and COBRAProtein285 [PDA1] and COBRAProtein290 [LPD1] and COBRAProtein364 [PDX1] and COBRAProtein722 [LAT1]. PMID 8433986.
- 5,10-methenyl-THF + H2O => 5-formyltetrahydrofolic acid + H+ in the mitochondrion. tetrahydrofolate aminomethyltransferase (EC 1.4.4.2, 1.8.1.4, 2.1.2.10), encoded by COBRAProtein12 [GCV3] and COBRAProtein160 [GCV1] and COBRAProtein290 [LPD1] and COBRAProtein689 [GCV2].
- sedoheptulose 1,7-bisphosphate => phosphate + sedoheptulose 7-phosphate in the cytoplasm. sedoheptulose bisphosphatase (EC 3.1.3.37), encoded by COBRAProtein560 [SHB17]. PMID 21663798, 22672422.
- CDP-diacylglycerol (1-16:0, 2-16:1) + L-serine => H+ + CMP + phosphatidyl-L-serine (1-16:0, 2-16:1) in the endoplasmic reticulum membrane. PS synthase (1-16:0, 2-16:1), ER membrane (EC 2.7.8.8), encoded by COBRAProtein260 [CHO1]. PMID 22345606.
- CDP-diacylglycerol (1-16:1, 2-16:1) + L-serine => H+ + CMP + phosphatidyl-L-serine (1-16:1, 2-16:1) in the endoplasmic reticulum membrane. PS synthase (1-16:1, 2-16:1), ER membrane (EC 2.7.8.8), encoded by COBRAProtein260 [CHO1]. PMID 22345606.
- CDP-diacylglycerol (1-18:0, 2-16:1) + L-serine => H+ + CMP + phosphatidyl-L-serine (1-18:0, 2-16:1) in the endoplasmic reticulum membrane. PS synthase (1-18:0, 2-16:1), ER membrane (EC 2.7.8.8), encoded by COBRAProtein260 [CHO1]. PMID 22345606.
- CDP-diacylglycerol (1-18:1, 2-16:1) + L-serine => H+ + CMP + phosphatidyl-L-serine (1-18:1, 2-16:1) in the endoplasmic reticulum membrane. PS synthase (1-18:1, 2-16:1), ER membrane (EC 2.7.8.8), encoded by COBRAProtein260 [CHO1]. PMID 22345606.
- CDP-diacylglycerol (1-16:0, 2-18:1) + L-serine => H+ + CMP + phosphatidyl-L-serine (1-16:0, 2-18:1) in the endoplasmic reticulum membrane. PS synthase (1-16:0, 2-18:1), ER membrane (EC 2.7.8.8), encoded by COBRAProtein260 [CHO1]. PMID 22345606.
- CDP-diacylglycerol (1-16:1, 2-18:1) + L-serine => H+ + CMP + phosphatidyl-L-serine (1-16:1, 2-18:1) in the endoplasmic reticulum membrane. PS synthase (1-16:1, 2-18:1), ER membrane (EC 2.7.8.8), encoded by COBRAProtein260 [CHO1]. PMID 22345606.
- CDP-diacylglycerol (1-18:0, 2-18:1) + L-serine => H+ + CMP + phosphatidyl-L-serine (1-18:0, 2-18:1) in the endoplasmic reticulum membrane. PS synthase (1-18:0, 2-18:1), ER membrane (EC 2.7.8.8), encoded by COBRAProtein260 [CHO1]. PMID 22345606.
- CDP-diacylglycerol (1-18:1, 2-18:1) + L-serine => H+ + CMP + phosphatidyl-L-serine (1-18:1, 2-18:1) in the endoplasmic reticulum membrane. PS synthase (1-18:1, 2-18:1), ER membrane (EC 2.7.8.8), encoded by COBRAProtein260 [CHO1]. PMID 22345606.

Genes: COBRAProtein119, COBRAProtein185, COBRAProtein292, COBRAProtein263, COBRAProtein177, COBRAProtein353, COBRAProtein8, COBRAProtein544, COBRAProtein12, COBRAProtein160, COBRAProtein290, COBRAProtein689, COBRAProtein592, COBRAProtein89, COBRAProtein176, COBRAProtein446, COBRAProtein511, COBRAProtein399, COBRAProtein246, COBRAProtein696, COBRAProtein107, COBRAProtein276, COBRAProtein932, COBRAProtein933, COBRAProtein275, COBRAProtein437, COBRAProtein368, COBRAProtein814, COBRAProtein83, COBRAProtein285, COBRAProtein364, COBRAProtein722, COBRAProtein307, COBRAProtein560, COBRAProtein260